Glyoxylate and dicarboxylate metabolism in an organism or community that the file does not name
Subsystem of 24_shewanella_putrefaciens_gca_900457125 (hariszaf/metabolic_toy_model), a genome-scale metabolic model of an organism or community that the file does not name. It holds 9 reactions and 21 genes.
The model file names no subsystems; reactions are grouped by the subsystem or pathway that their identifiers have in BiGG, VMH, KEGG or MetaCyc, so a group may be only a fragment of its pathway.

- NAD + Glycerate <-> NADH + H+ + Tartronate semialdehyde in the cytosol. (R)-Glycerate:NAD+ oxidoreductase (EC 1.1.1.60), encoded by ENSB:EJGY5LAO5-htb86.
- NADP + Glycerate <-> NADPH + H+ + Tartronate semialdehyde in the cytosol. (R)-Glycerate:NADP+ oxidoreductase (EC 1.1.1.60), encoded by ENSB:EJGY5LAO5-htb86.
- Isocitrate <-> Succinate + Glyoxalate in the cytosol. isocitrate glyoxylate-lyase (succinate-forming) (EC 4.1.3.1), encoded by ENSB:aIVZd4SVTNeeGB1.
- 4-Hydroxy-2-oxoglutarate <-> Pyruvate + Glyoxalate in the cytosol. 4-hydroxy-2-oxoglutarate glyoxylate-lyase (pyruvate-forming) (EC 4.1.3.16, 4.1.3.42), encoded by ENSB:RdTi636KDJqvcZs and ENSB:RdTi636KDJqvcZs.
- 2 H2O + O2 -> 2 H2O2 in the cytosol. hydrogen-peroxide:hydrogen-peroxide oxidoreductase (EC 1.11.1.21, 1.11.1.6), encoded by ENSB:cUz0_7vliJruiG_ or ENSB:PUa-6psBG3H6vrq or ENSB:nbvFkABiw8zm5Aq.
- H2O + 10-Formyltetrahydrofolate -> Formate + H+ + Tetrahydrofolate in the cytosol. 10-Formyltetrahydrofolate amidohydrolase (EC 3.5.1.10), encoded by ENSB:UUTA88L69bsCI5d.
- NAD + Formate -> NADH + CO2 in the cytosol. Formate:NAD+ oxidoreductase (EC 1.17.1.9, 1.2.1.2), encoded by ENSB:yagY2sLJ3YwbtRw or ENSB:ntfUempjVwz5H3j or ENSB:PjZv-1gSoSbrtTf or ENSB:DHRmL4uGYy1aUuF or ENSB:-Na0UiSISS_0jp7 or ENSB:Q1gt610uORh-Clz or ENSB:rPZpSKlIeeiqouJ or ENSB:ZcCYFOXDcqxf2Hl or ENSB:NKsayK2wqEh4SAp or ENSB:p7nyy3VgN3-xoFC.
- 2 L-Glutamate + 2 Oxidizedferredoxin <-> 2-Oxoglutarate + L-Glutamine + 2 H+ + 2 Reducedferredoxin in the cytosol. L-Glutamate:ferredoxin oxidoreductase (transaminating) (EC 1.4.7.1), encoded by ENSB:kIub1IX8tw6PVfd.
- H2O + 2-Phosphoglycolate -> Phosphate + Glycolate in the cytosol. 2-Phosphoglycolate phosphohydrolase (EC 3.1.3.18), encoded by ENSB:4YGn_-qbpyvu1Yg or ENSB:4YGn_-qbpyvu1Yg or ENSB:KgWjkBKETHVoSN9 or ENSB:NZWA6MghHq4j6aw.